AGORA2 Escherichia coli HM27: Glutamate metabolism
Organism: Escherichia coli HM27
11 reactions and 23 genes.

- D-Glutamate ⇌ 5-Oxo-D-proline + H2O in the cytosol. D-Glutamate hydro-lyase (cyclizing), encoded by HM27_RS19130.
- D-Glutamate ⇌ L-glutamate in the cytosol. glutamate racemase (EC 5.1.1.3), encoded by (WP_001468123.1 or HM27_RS00005) or (HM27_RS04990 or WP_001160654.1).
- 4-Aminobutanoate + 2-Oxoglutarate ⇌ L-glutamate + Succinic semialdehyde in the cytosol. 4-aminobutyrate transaminase (EC 2.6.1.19), encoded by HM27_RS19255.
- ATP + L-glutamate + H+ ⇌ ADP + L-Glutamyl 1-phosphate in the cytosol. ATP:L-glutamate 1-phosphotransferase, encoded by WP_000111269.1 or HM27_RS18385.
- ATP + L-glutamate + Ammonium → ADP + L-glutamine + H+ + phosphate in the cytosol. Glutamine Synthetase (EC 6.3.1.2), encoded by WP_001271717.1 or HM27_RS00540.
- L-glutamine + H2O → L-glutamate + Ammonium in the cytosol. glutaminase (EC 1.4.1.13, 1.4.7.1, 3.5.1.2, 3.5.1.38, 4.3.3.6, 6.3.4.2, 6.3.5.2, 6.3.5.4, 6.3.5.5), encoded by WP_000883052.1 or WP_000257405.1 or HM27_RS24320 or HM27_RS17715.
- L-glutamate + H+ → 4-Aminobutanoate + CO2 in the cytosol. Glutamate Decarboxylase (EC 4.1.1.15), encoded by (WP_019841873.1 or HM27_RS16805) or (WP_001295380.1 or WP_000978665.1).
- L-glutamate + H2O + NADP+ ⇌ 2-Oxoglutarate + H+ + NADPH + Ammonium in the cytosol. glutamate dehydrogenase (NADP) (EC 1.4.1.4), encoded by HM27_RS23855.
- 2 L-glutamate + NADP+ ⇌ 2-Oxoglutarate + L-glutamine + H+ + NADPH in the cytosol. L-Glutamate:NADP+ oxidoreductase (transaminating) (EC 1.4.1.13), encoded by (HM27_RS19190 or HM27_RS08960) and HM27_RS08965.
- 1-Pyrroline-5-carboxylate + 2 H2O + NAD+ → L-glutamate + H+ + NADH in the cytosol. 1-pyrroline-5-carboxylate dehydrogenase (EC 1.5.1.12), encoded by HM27_RS21605.
- L-Glutamate 5-semialdehyde + H2O + NAD+ → L-glutamate + 2 H+ + NADH in the cytosol. 1-pyrroline-5-carboxylate dehydrogenase (EC 1.5.1.12), encoded by HM27_RS21605.